28189.7 (emmamglass/PATHGENN): Ether lipid metabolism
Organism: Capnocytophaga cynodegmi
3 reactions and 2 genes.
The model file names no subsystems; reactions are grouped by the subsystem or pathway that their identifiers have in BiGG, VMH, KEGG or MetaCyc, so a group may be only a fragment of its pathway.
Identifiers like ccyn:CGC48_06750 are KEGG genes, often of other species, which seem to stand in for this genome's matching genes.

- 1-Radyl-2-acyl-sn-glycero-3-phosphocholine + H2O <-> 1-Alkyl-sn-glycero-3-phosphocholine + Carboxylic acid + H+ in the cytosol. Plasmanylcholine 2-acylhydrolase (EC 3.1.1.4), encoded by ccyn:CGC48_06750.
- Plasmenylethanolamine + H2O <-> 1-Alkenylglycerophosphoethanolamine + Carboxylic acid + H+ in the cytosol. Plasmenylethanolamine 2-acylhydrolase (EC 3.1.1.4), encoded by ccyn:CGC48_06750.
- H2O + Plasmenylethanolamine <-> 2-Acyl-1-(1-alkenyl)-sn-glycero-3-phosphate + H+ + Aminoethanol in the cytosol. R07385 (EC 3.1.4.4), encoded by fsi:Flexsi_0525.